Sulfur cycle - Pseudohongiella spirulinae
KEGG pathway pspi01320
Organism: Pseudohongiella spirulinae (Prokaryotes > Bacteria > other Gammaproteobacteria > Pseudohongiella)
The steps and any description are KEGG's general ones. This genome's genes are matched to them by orthology.
Class: Pathway map

Assimilatory sulfate reduction, sulfate => H2S (module M00176, partly present)
(1) Sulfate => Adenylyl sulfate. ATP + Sulfate <=> Diphosphate + Adenylyl sulfate (R00529, EC 2.7.7.4). Catalysed by bifunctional enzyme CysN/CysC: PS2015_2322; sulfate adenylyltransferase subunit 2: PS2015_2321.
(2) Adenylyl sulfate => 3'-Phosphoadenylyl sulfate. ATP + Adenylyl sulfate <=> ADP + 3'-Phosphoadenylyl sulfate (R00509, EC 2.7.1.25). Catalysed by adenylylsulfate kinase: PS2015_1735; bifunctional enzyme CysN/CysC: PS2015_2322.
(3) 3'-Phosphoadenylyl sulfate => Sulfite. Thioredoxin + 3'-Phosphoadenylyl sulfate <=> Thioredoxin disulfide + Sulfite + Adenosine 3',5'-bisphosphate (R02021, EC 1.8.4.8). Catalysed by phosphoadenosine phosphosulfate reductase: PS2015_1575.
(4) Sulfite => Hydrogen sulfide. Hydrogen sulfide + 3 NADP+ + 3 H2O <=> Sulfite + 3 NADPH + 3 H+ (R00858, EC 1.8.1.2). Catalysed by sulfite reductase (NADPH) hemoprotein beta-component: PS2015_1458.
